One subsystem of Generated by homology with MetaCyc database (JunGeng/Microbiota-D3), a genome-scale metabolic model of Streptococcus sp. C150: 5 reactions and 5 genes.

1. serine hydroxymethyltransferase;5,10-methylenetetrahydrofolate:glycine hydroxymethyltransferase, EC 2.1.2.1
   L-serine + H4PteGlun ⇌ glycine + (-)CH2H4folate + H2O  (system)
   Genes: WP_008534845.1
   Rhea 15484; KEGG R00945

2. glycerate 2-kinase, EC 2.7.1.165
   ATP + (R)-glycerate → 2-phospho-D-glycerate + ADP + H+  (system)
   Genes: WP_008534120.1
   Rhea 27378; KEGG R08572

3. 2,3-bisphosphoglycerate-dependent phosphoglycerate mutase, EC 5.4.2.11
   2-phospho-D-glycerate ⇌ 3-phospho-D-glycerate  (system)
   Genes: WP_004184061.1

4. enolase;phosphoglycerate enolase;phosphopyruvate hydratase, EC 4.2.1.11
   2-phospho-D-glycerate ⇌ phosphoenolpyruvate + H2O  (system)
   Genes: WP_002889001.1
   Rhea 10167; KEGG R00658

5. phosphoenolpyruvate carboxylase, EC 4.1.1.31
   hydrogencarbonate + phosphoenolpyruvate → oxaloacetate + phosphate  (system)
   Genes: WP_008534265.1
   KEGG R00345

Subsystem: formaldehyde assimilation I (serine pathway)